Clostridiales sp. 1_7_47FAA (cgj-tang/MAMBO_MCMC_run): Membrane Lipid Metabolism
Organism: unclassified Eubacteriales
17 reactions and 7 genes.
The model file names no subsystems; reactions are grouped by the subsystem or pathway that their identifiers have in BiGG, VMH, KEGG or MetaCyc, so a group may be only a fragment of its pathway.

- 2 Acetyl-CoA <-> Acetoacetyl-CoA + CoA in the cytosol. acetyl-CoA C-acetyltransferase (EC 2.3.1.9), encoded by 0000000.0.peg.2032 [g57] or 0000000.0.peg.2032 [g57] or 0000000.0.peg.5568 [g58] or 0000000.0.peg.5568 [g58].
- Acetyl-CoA + Butanoyl-CoA <-> 3-Oxohexanoyl-CoA + CoA in the cytosol. acetyl-CoA C-acyltransferase (butanoyl-CoA) (r) (EC 2.3.1.16), encoded by 0000000.0.peg.2032 [g57] or 0000000.0.peg.2032 [g57] or 0000000.0.peg.5568 [g58] or 0000000.0.peg.5568 [g58].
- Acetyl-CoA + Hexanoyl-CoA (n-C6:0CoA) <-> 3-Oxooctanoyl-CoA + CoA in the cytosol. acetyl-CoA C-acyltransferase (hexanoyl-CoA) (r) (EC 2.3.1.16), encoded by 0000000.0.peg.2032 [g57] or 0000000.0.peg.5568 [g58].
- Acetyl-CoA + Octanoyl-CoA (n-C8:0CoA) <-> 3-Oxodecanoyl-CoA + CoA in the cytosol. acetyl-CoA C-acyltransferase (octanoyl-CoA) (r) (EC 2.3.1.16), encoded by 0000000.0.peg.2032 [g57] or 0000000.0.peg.5568 [g58].
- Acetyl-CoA + Decanoyl-CoA (n-C10:0CoA) <-> 3-Oxododecanoyl-CoA + CoA in the cytosol. acetyl-CoA C-acyltransferase (decanoyl-CoA) (r) (EC 2.3.1.16), encoded by 0000000.0.peg.2032 [g57] or 0000000.0.peg.5568 [g58].
- Acetyl-CoA + Dodecanoyl-CoA (n-C12:0CoA) <-> 3-Oxotetradecanoyl-CoA + CoA in the cytosol. acetyl-CoA C-acyltransferase (dodecanoyl-CoA) (r) (EC 2.3.1.16), encoded by 0000000.0.peg.2032 [g57] or 0000000.0.peg.5568 [g58].
- Acetyl-CoA + Tetradecanoyl-CoA (n-C14:0CoA) <-> 3-oxopalmitoyl-CoA(4-) + CoA in the cytosol. acetyl-CoA C-acyltransferase (tetradecanoyl-CoA) (r) (EC 2.3.1.16), encoded by 0000000.0.peg.2032 [g57] or 0000000.0.peg.5568 [g58].
- (S)-3-hydroxybutanoyl-CoA(4-) <-> crotonoyl-CoA(4-) + H2O in the cytosol. 3-hydroxyacyl-CoA dehydratase (3-hydroxybutanoyl-CoA) (EC 4.2.1.17), encoded by 0000000.0.peg.914 [g486].
- (S)-3-Hydroxyhexanoyl-CoA <-> H2O + trans-Hex-2-enoyl-CoA in the cytosol. 3-hydroxyacyl-CoA dehydratase (3-hydroxyhexanoyl-CoA) (EC 4.2.1.17), encoded by 0000000.0.peg.914 [g486].
- (S)-3-Hydroxyoctanoyl-CoA <-> H2O + trans-Oct-2-enoyl-CoA in the cytosol. 3-hydroxyacyl-CoA dehydratase (3-hydroxyoctanoyl-CoA) (EC 4.2.1.17), encoded by 0000000.0.peg.914 [g486].
- (S)-3-Hydroxydecanoyl-CoA <-> trans-Dec-2-enoyl-CoA + H2O in the cytosol. 3-hydroxyacyl-CoA dehydratase (3-hydroxydecanoyl-CoA) (EC 4.2.1.17), encoded by 0000000.0.peg.914 [g486].
- (S)-3-Hydroxydodecanoyl-CoA <-> trans-Dodec-2-enoyl-CoA + H2O in the cytosol. 3-hydroxyacyl-CoA dehydratase (3-hydroxydodecanoyl-CoA) (EC 4.2.1.17), encoded by 0000000.0.peg.914 [g486].
- (S)-3-Hydroxytetradecanoyl-CoA <-> H2O + trans-Tetradec-2-enoyl-CoA in the cytosol. 3-hydroxyacyl-CoA dehydratase (3-hydroxytetradecanoyl-CoA) (EC 4.2.1.17), encoded by 0000000.0.peg.914 [g486].
- (S)-3-Hydroxyhexadecanoyl-CoA <-> H2O + trans-Hexadec-2-enoyl-CoA in the cytosol. 3-hydroxyacyl-CoA dehydratase (3-hydroxyhexadecanoyl-CoA) (EC 4.2.1.17), encoded by 0000000.0.peg.914 [g486].
- acyl carrier protein + Acetyl-CoA <-> Acetyl-ACP + CoA in the cytosol. Acetyl-CoA ACP transacylase (EC 2.3.1.38), encoded by 0000000.0.peg.5764 [g32] and 0000000.0.peg.5769 [g33].
- Acetyl-ACP + H+ + Malonyl-[acyl-carrier protein] -> acyl carrier protein + Acetoacetyl-ACP + CO2 in the cytosol. beta-ketoacyl-ACP synthase (EC 2.3.1.41), encoded by 0000000.0.peg.5764 [g32] and 0000000.0.peg.5769 [g33].
- acyl carrier protein + Malonyl-CoA <-> CoA + Malonyl-[acyl-carrier protein] in the cytosol. Malonyl-CoA-ACP transacylase (EC 2.3.1.85), encoded by 0000000.0.peg.3509 [g3] or 0000000.0.peg.5766 [g4].

Genes: 0000000.0.peg.2032, 0000000.0.peg.5568, 0000000.0.peg.5764, 0000000.0.peg.5769, 0000000.0.peg.914, 0000000.0.peg.3509, 0000000.0.peg.5766